Ubiquinone Biosynthesis in Saccharomyces cerevisiae S288C
Subsystem of imm904_new (hongzhonglu/Unified_Yeast_GEMs_Database), a genome-scale metabolic model of Saccharomyces cerevisiae S288C. It holds 5 reactions.
The model file names no subsystems; reactions are grouped by the subsystem or pathway that their identifiers have in BiGG, VMH, KEGG or MetaCyc, so a group may be only a fragment of its pathway.

1. 3 4 hydroxyphenyl lactate formation, EC 1.1.1.222, 1.1.1.237
   3 4 Hydroxyphenyl pyruvate + H + Nicotinamide adenine dinucleotide reduced => 3 4 Hydroxyphenyl lactate + Nicotinamide adenine dinucleotide  (mitochondria)

2. 4 hydroxycinnamate formation, EC 4.2.1.-
   3 4 Hydroxyphenyl lactate => trans 4 Hydroxycinnamate + H2O  (mitochondria)

3. p coumaroyl CoA formation, EC 6.2.1.12
   trans 4 Hydroxycinnamate + ATP + Coenzyme A => AMP + p coumaroyl CoA + Diphosphate  (mitochondria)

4. 4 hydroxybenzoyl CoA formation
   Coenzyme A + p coumaroyl CoA + H2O + Nicotinamide adenine dinucleotide => 4 hydroxybenoyl CoA + Acetyl CoA + H + Nicotinamide adenine dinucleotide reduced  (mitochondria)

5. 4 hydroxybenzoate formation, EC 3.1.2.23
   4 hydroxybenoyl CoA + H2O => 4 Hydroxybenzoate + Coenzyme A + H  (mitochondria)